Pathway: Sulfur relay system - Serratia sp. UGAL515B_01
KEGG pathway seru04122
Organism: Serratia sp. UGAL515B_01 (Prokaryotes > Bacteria > Enterobacteria > Serratia)
The steps and any description are KEGG's general ones. This genome's genes are matched to them by orthology.
Only part of this genome's gene assignments is listed here.
Class: Genetic Information Processing > Folding, sorting and degradation

Ubiquitin and ubiquitin-like proteins (Ubls) are signalling messengers that control many cellular functions, such as cell proliferation, apoptosis, and DNA repair. It is suggested that Ub-protein modification evolved from prokaryotic sulfurtransfer systems. Molybdenum cofactor (Moco) and thiamin are sulfur-containing cofactors whose biosynthesis includes a key sulfur transfer step that uses unique sulfur carrier proteins, MoaD and ThiS. Ubiquitin, MoaD, and ThiS are all structurally related proteins whose C-termini are activated through adenylation by homologous E1-like enzymes. s2T biosynthesis may share similar chemistry with Moco and thiamin synthesis. In Saccharomyces cerevisiae, Urm1 and Uba4 function as part of a ubl protein conjugation system, though they have sequence homology to bacterial sulfur-transfer enzymes and the ability to function in sulfur transfer.

Interactions and regulation (reference wiring, genes placed by orthology):
  tusA activates tusD.

Genes:
  thiI (OK023_13300): tRNA uracil 4-sulfurtransferase [K03151; EC 2.8.1.4]
  thiS (OK023_00400): sulfur carrier protein [K03154]
  moaE (OK023_04845): molybdopterin synthase catalytic subunit [K03635; EC 2.8.1.12]
  moaC (OK023_04835): cyclic pyranopterin monophosphate synthase [K03637; EC 4.6.1.17]
  moaA (OK023_04825): GTP 3',8-cyclase [K03639; EC 4.1.99.22]
  tusA (OK023_18710): tRNA 2-thiouridine synthesizing protein A [K04085; EC 2.8.1.-]
  tusD (OK023_16115): tRNA 2-thiouridine synthesizing protein D [K07235; EC 2.8.1.-]
  moeB (OK023_05380): molybdopterin-synthase adenylyltransferase [K21029; EC 2.7.7.80]
